Path2Models BMID000000140571: Linoleic acid metabolism
Organism: Runella slithyformis (strain ATCC 29530 / DSM 19594 / LMG 11500 / NCIMB 11436 / LSU 4)
1 reaction and 6 genes.
The model assigns no subsystems; reactions are grouped by the KEGG pathway of their KEGG reaction, so a group may be only a fragment of its pathway. Arrows are two-way because the pipeline did not curate directions.

1. Linoleoyl-CoA,hydrogen-donor:oxygen oxidoreductase, EC 1.14.19.-, 1.14.19.3
   2 H2O + gamma-linolenate + an oxidized electron acceptor <-> AH2 + linoleate + dioxygen  (intracellular)
   Genes: Runsl_2603 or Runsl_4114 or MetaCyc_GHKZ_181_MONOMER or MetaCyc_GHKZ_2104_MONOMER or MetaCyc_GHKZ_3528_MONOMER or MetaCyc_GHKZ_4180_MONOMER